Phenylalanine, tyrosine and tryptophan biosynthesis in Lentilactobacillus parabuchneri
Subsystem of Lactobacillus parabuchneri strain DSM 15352 (Tjmoutinho/Lactobacillus), a genome-scale metabolic model of Lentilactobacillus parabuchneri. It holds 13 reactions and 13 genes.
The model file names no subsystems; reactions are grouped by the subsystem or pathway that their identifiers have in BiGG, VMH, KEGG or MetaCyc, so a group may be only a fragment of its pathway.

- ATP + Shikimate <-> ADP + H+ + 3-phosphoshikimate in the cytosol. ATP:shikimate 3-phosphotransferase (EC 2.7.1.71), encoded by 152331_._3_._peg_._1585.
- NADP + Shikimate <-> NADPH + H+ + 3-Dehydroshikimate in the cytosol. Shikimate:NADP+ 3-oxidoreductase (EC 1.1.1.25, 1.1.1.282), encoded by 152331_._3_._peg_._1584.
- 5-O--1-Carboxyvinyl-3-phosphoshikimate -> Phosphate + Chorismate in the cytosol. 5-O-(1-Carboxyvinyl)-3-phosphoshikimate phosphate-lyase (chorismate-forming) (EC 4.2.3.5), encoded by 152331_._3_._peg_._1588.
- L-Glutamine + Chorismate -> Pyruvate + L-Glutamate + H+ + Anthranilate in the cytosol. Chorismate pyruvate-lyase (amino-accepting) (EC 4.1.3.27), encoded by 152331_._3_._peg_._841 and 152331_._3_._peg_._842.
- Anthranilate + PRPP -> PPi + H+ + N-5-phosphoribosyl-anthranilate in the cytosol. N-(5-Phospho-D-ribosyl)anthranilate:pyrophosphate phosphoribosyl-transferase (EC 2.4.2.18), encoded by 152331_._3_._peg_._2192.
- N-5-phosphoribosyl-anthranilate <-> 1-(2-carboxyphenylamino)-1-deoxyribulose 5-phosphate in the cytosol. N-(5-Phospho-beta-D-ribosyl)anthranilate ketol-isomerase (EC 5.3.1.24), encoded by 152331_._3_._peg_._2190.
- H+ + 1-(2-carboxyphenylamino)-1-deoxyribulose 5-phosphate -> H2O + CO2 + Indoleglycerol phosphate in the cytosol. 1-(2-Carboxyphenylamino)-1-deoxy-D-ribulose-5-phosphate carboxy-lyase(cyclizing) (EC 4.1.1.48), encoded by 152331_._3_._peg_._2191.
- Indoleglycerol phosphate <-> Glyceraldehyde3-phosphate + indol in the cytosol. (1S,2R)-1-C-(indol-3-yl)glycerol 3-phosphate D-glyceraldehyde-3-phosphate-lyase (EC 4.1.2.8, 4.2.1.20), encoded by 152331_._3_._peg_._2188 and 152331_._3_._peg_._2189.
- L-Serine + indol -> H2O + L-Tryptophan in the cytosol. L-serine hydro-lyase (adding indole; L-tryptophan-forming) (EC 4.2.1.122, 4.2.1.20), encoded by 152331_._3_._peg_._2188 and 152331_._3_._peg_._2189.
- NH3 + Chorismate -> H2O + Pyruvate + H+ + Anthranilate in the cytosol. chorismate pyruvate-lyase (amino-accepting; anthranilate-forming) (EC 4.1.3.27), encoded by 152331_._3_._peg_._841 and 152331_._3_._peg_._842.
- Oxaloacetate + Pretyrosine <-> L-Aspartate + Prephenate in the cytosol. L-arogenate:2-oxoglutarate aminotransferase (EC 2.6.1.57, 2.6.1.78), encoded by 152331_._3_._peg_._153.
- H2O + Phosphoenolpyruvate + D-Erythrose4-phosphate -> Phosphate + DAHP in the cytosol. Phosphoenolpyruvate:D-erythrose-4-phosphate C-(1-carboxyvinyl)transferase (phosphate hydrolysing, 2-carboxy-2-oxoethyl-forming) (EC 2.5.1.54, 4.1.2.15), encoded by 152331_._3_._peg_._843.
- DAHP -> Phosphate + 5-Dehydroquinate in the cytosol. 2-Dehydro-3-deoxy-D-arabino-heptonate 7-phosphate phosphate-lyase (cyclyzing) (EC 4.2.3.4), encoded by 152331_._3_._peg_._844.

Genes: 152331_._3_._peg_._2188, 152331_._3_._peg_._2189, 152331_._3_._peg_._1585, 152331_._3_._peg_._844, 152331_._3_._peg_._841, 152331_._3_._peg_._842, 152331_._3_._peg_._1584, 152331_._3_._peg_._1588, 152331_._3_._peg_._153, 152331_._3_._peg_._2190, 152331_._3_._peg_._2192, 152331_._3_._peg_._843, 152331_._3_._peg_._2191